B_producta (DriesClose/Validation-PaRMMoSaHN): neolinustatin bioactivation
Organism: an organism or community that the file does not name
15 reactions and 4 genes.

- H2O + CELB => 2 beta-D-Glucose in the cytosol. cellobiose glucohydrolase (EC 3.2.1.21), encoded by OCPOBL_15710 or OCPOBL_19785 or OCPOBL_20655 or OCPOBL_24175.
- H2O + CELB => 2 D-Glucose in the cytosol. cellobiose glucohydrolase (EC 3.2.1.21), encoded by OCPOBL_15710 or OCPOBL_19785 or OCPOBL_20655 or OCPOBL_24175.
- H2O + alpha-Methyl-D-glucoside <=> D-Glucose + Methanol in the cytosol. beta-glucosidase (methyl-alpha-D-glucoside) (EC 3.2.1.21), encoded by OCPOBL_15710 or OCPOBL_19785 or OCPOBL_20655 or OCPOBL_24175.
- H2O + beta-Methylglucoside <=> D-Glucose + Methanol in the cytosol. beta-glucosidase (EC 3.2.1.21), encoded by OCPOBL_15710 or OCPOBL_19785 or OCPOBL_20655 or OCPOBL_24175.
- H2O + beta-D-Glucosyl-2-coumarinate => D-Glucose + 2-Coumarinate in the cytosol. beta-D-Glucosyl-2-coumarinate glucohydrolase (EC 3.2.1.21), encoded by OCPOBL_15710 or OCPOBL_19785 or OCPOBL_20655 or OCPOBL_24175.
- H2O + D-Glucoside => D-Glucose + ROH in the cytosol. D-Glucoside glucohydrolase (EC 3.2.1.21), encoded by OCPOBL_15710 or OCPOBL_19785 or OCPOBL_20655 or OCPOBL_24175.
- H2O + Cyanoglycoside => D-Glucose + Cyanohydrin in the cytosol. Cyanoglycoside glucohydrolase (EC 3.2.1.21), encoded by OCPOBL_15710 or OCPOBL_19785 or OCPOBL_20655 or OCPOBL_24175.
- H2O + beta-Cellobiose => 2 beta-D-Glucose in the cytosol. cellobiose glucohydrolase (EC 3.2.1.21), encoded by OCPOBL_15710 or OCPOBL_19785 or OCPOBL_20655 or OCPOBL_24175.
- H2O + alpha-Cellobiose => 2 ALPHA-D-GLUCOSE in the cytosol. cellobiose glucohydrolase (EC 3.2.1.21), encoded by OCPOBL_15710 or OCPOBL_19785 or OCPOBL_20655 or OCPOBL_24175.
- H2O + Cyanoglycoside => beta-D-Glucose + Cyanohydrin in the cytosol. Cyanoglycoside glucohydrolase (EC 3.2.1.21), encoded by OCPOBL_15710 or OCPOBL_19785 or OCPOBL_20655 or OCPOBL_24175.
- H2O + Cyanoglycoside => Cyanohydrin + ALPHA-D-GLUCOSE in the cytosol. Cyanoglycoside glucohydrolase (EC 3.2.1.21), encoded by OCPOBL_15710 or OCPOBL_19785 or OCPOBL_20655 or OCPOBL_24175.
- H2O + beta-D-Glucosyl-2-coumarinate => beta-D-Glucose + 2-Coumarinate in the cytosol. beta-D-Glucosyl-2-coumarinate glucohydrolase (EC 3.2.1.21), encoded by OCPOBL_15710 or OCPOBL_19785 or OCPOBL_20655 or OCPOBL_24175.
- H2O + beta-D-Glucosyl-2-coumarinate => 2-Coumarinate + ALPHA-D-GLUCOSE in the cytosol. beta-D-Glucosyl-2-coumarinate glucohydrolase (EC 3.2.1.21), encoded by OCPOBL_15710 or OCPOBL_19785 or OCPOBL_20655 or OCPOBL_24175.
- H2O + Cellulose => beta-D-Glucose in the cytosol. 1,4-beta-D-Glucan glucohydrolase (EC 3.2.1.21), encoded by OCPOBL_15710 or OCPOBL_19785 or OCPOBL_20655 or OCPOBL_24175.
- 499 H2O + Cellulose-e0 => 500 D-Glucose in the extracellular space. Extracellular cellulose degradation (EC 3.2.1.21), encoded by OCPOBL_15710 or OCPOBL_19785 or OCPOBL_20655 or OCPOBL_24175.

Genes: OCPOBL_15710, OCPOBL_19785, OCPOBL_20655, OCPOBL_24175